KBase model GCF_000184345.1, a genome-scale metabolic model of Winmispira thermophila DSM 6578: subsystems with one or two reactions
The model file names no subsystems; reactions are grouped by the subsystem or pathway that their identifiers have in BiGG, VMH, KEGG or MetaCyc, so a group may be only a fragment of its pathway.

- H2O + ATP + GTP + Sulfate <-> Phosphate + PPi + GDP + H+ + APS in the cytosol. Sulfate adenyltransferase, encoded by SPITH_RS08550 and SPITH_RS08555.
- H2S2O3 + O-Acetyl-L-serine + trdrd -> Acetate + H+ + Sulfite + L-Cysteine + trdox in the cytosol. O3-acetyl-L-serine:thiosulfate 2-amino-2-carboxyethyltransferase (reducing, L-cysteine-forming) (EC 2.5.1.47, 2.5.1.49), encoded by SPITH_RS04410 and SPITH_RS04510.
Subsystem: Cysteine Metabolism

- ATP + D-fructose-6-phosphate <-> ADP + H+ + D-fructose-1,6-bisphosphate in the cytosol. ATP:D-fructose-6-phosphate 1-phosphotransferase (EC 2.7.1.11), encoded by SPITH_RS01250 and SPITH_RS00140.
- D-fructose-1,6-bisphosphate <-> Glycerone-phosphate + Glyceraldehyde3-phosphate in the cytosol. D-fructose-1,6-bisphosphate D-glyceraldehyde-3-phosphate-lyase (glycerone-phosphate-forming) (EC 4.1.2.13), encoded by SPITH_RS07025.
Subsystem: Methane metabolism

- NADH + H+ + Menaquinone 8 -> NAD + Menaquinol 8 in the cytosol. NADH dehydrogenase (menaquinone-8 & 0 protons) (EC 1.6.5.3), encoded by SPITH_RS08585 and SPITH_RS10350.
- NADH + H+ + 2-Demethylmenaquinone 8 <-> NAD + 2-Demethylmenaquinol 8 in the cytosol. quinone reductase (EC 1.6.5.2, 1.6.5.3), encoded by SPITH_RS08585 and SPITH_RS10350.
Subsystem: Oxidative Phosphorylation

- ATP + Acetate <-> ADP + Acetylphosphate in the cytosol. ATP:acetate phosphotransferase (EC 2.7.2.1, 2.7.2.15), encoded by SPITH_RS09555.
- Phosphate + Acetyl-CoA <-> CoA + Acetylphosphate in the cytosol. acetyl-CoA:phosphate acetyltransferase (EC 2.3.1.8), encoded by SPITH_RS06625.
Subsystem: Taurine and hypotaurine metabolism

- H2O [cytosol] -> H2O [extracellular space]. H2Ot5, no gene assigned.
- L-Lysine [cytosol] + H+ [extracellular space] <-> L-Lysine [extracellular space] + H+ [cytosol]. L-lysine transport out via proton antiport reversible, encoded by SPITH_RS03790.
Subsystem: Transport, Vacuolar

- H2O + Inositol 1-phosphate -> Phosphate + L-Inositol in the cytosol. 1D-myo-Inositol 1-phosphate phosphohydrolase (EC 3.1.3.25), encoded by SPITH_RS03440.
- H2O + Inositol 4-phosphate -> Phosphate + L-Inositol in the cytosol. 1D-myo-Inositol 4-phosphate phosphohydrolase (EC 3.1.3.25), encoded by SPITH_RS03440.
Subsystem: Inositol phosphate metabolism

- S-Dihydroorotate + Menaquinone 8 -> Orotate + Menaquinol 8 in the cytosol. dihydroorotic acid (menaquinone-8) (EC 1.3.3.1), encoded by SPITH_RS10760 and SPITH_RS10765.
Subsystem: Purine and Pyrimidine Biosynthesis

- Isopentenyldiphosphate + all-trans-Hexaprenyl diphosphate -> PPi + H+ + all-trans-Heptaprenyl diphosphate in the cytosol. trans-hexaprenyltranstransferase (EC 2.5.1.-, 2.5.1.30), encoded by SPITH_RS09120 or SPITH_RS10345.
Subsystem: Teichoic acid biosynthesis

- Glycerol-3-phosphate + strcoa -> CoA + 1-octadecanoyl-sn-glycerol 3-phosphate in the cytosol. acyl-CoA:sn-glycerol-3-phosphate 1-O-acyltransferase (EC 2.3.1.15), encoded by SPITH_RS03770.
Subsystem: superpathway of phospholipid biosynthesis I (bacteria)

- Sedoheptulose 1,7-bisphosphate <-> Glycerone-phosphate + D-Erythrose4-phosphate in the cytosol. Sedoheptulose 1,7-bisphosphate D-glyceraldehyde-3-phosphate-lyase (EC 4.1.2.-, 4.1.2.13), encoded by SPITH_RS07025.
- D-fructose-6-phosphate + Glyceraldehyde3-phosphate <-> D-Xylulose5-phosphate + D-Erythrose4-phosphate in the cytosol. D-Fructose 6-phosphate:D-glyceraldehyde-3-phosphate glycolaldehyde transferase (EC 2.2.1.1), encoded by SPITH_RS00605.
Subsystem: Carbon fixation in photosynthetic organisms

- ATP + NH3 + Undecaprenyl-diphospho-N-acetylmuramoyl-(N-acetylglucosamine)-L-alanyl-D-glutamyl-L-lysyl-D-alanyl-D-alanine -> ADP + Phosphate + H+ + Undecaprenyl-diphospho-N-acetylmuramoyl-(N-acetylglucosamine)-L-alanyl-D-glutaminyl-L-lysyl-D-alanyl-D-alanine in the cytosol. Undecaprenyl-diphospho-N-acetylmuramoyl-(N-acetylglucosamine)- (EC 6.3.1.2), encoded by SPITH_RS01345.
Subsystem: Peptidoglycan Metabolism

- ATP + Lipoate <-> PPi + Lipoyl-AMP in the cytosol. ATP:lipoate adenylyltransferase (EC 2.7.7.63), encoded by SPITH_RS11560.
Subsystem: Lipoic acid metabolism

- NADP + GLCN <-> NADPH + H+ + 5-Dehydrogluconate in the cytosol. D-Gluconate:NADP+ 5-oxidoreductase (EC 1.1.1.69), encoded by SPITH_RS08395.
Subsystem: L-idonate degradation

- 2 H+ + 2 O2- -> O2 + H2O2 in the cytosol. Superoxide:superoxide oxidoreductase (EC 1.15.1.1), encoded by SPITH_RS04080.
Subsystem: superoxide radicals degradation

- H2O + GTP -> Formate + H+ + 7,8-Dihydroneopterin 3'-triphosphate in the cytosol. GTP 7,8-8,9-dihydrolase (EC 3.5.4.16), encoded by SPITH_RS05180.
- 1-4-Dihydroxy-2-naphthoate + Farnesylfarnesylgeraniol -> CO2 + PPi + 2-Demethylmenaquinol 8 in the cytosol. 1,4-dihydroxy-2-naphthoate octaprenyltransferase (EC 2.5.1.74), no gene assigned.
Subsystem: superpathway of chorismate metabolism

- 2-Oxo-6-aminocaproate -> H2O + H+ + delta1-Piperideine-2-carboxylate in the cytosol. 6-Amino-2-oxohexanoate cyclation, no gene assigned.
- L-Lysine <-> L-beta-Lysine in the cytosol. L-Lysine 2,3-aminomutase (EC 5.4.3.2), encoded by SPITH_RS10850.
Subsystem: Lysine degradation

- NADH [cytosol] + 4.5 H+ [cytosol] + Ubiquinone-8 [cytosol] <-> NAD [cytosol] + 3.5 H+ [extracellular space] + Ubiquinol-8 [cytosol]. NADH dehydrogenase (ubiquinone-8 & 3.5 protons) (EC 1.6.5.3), encoded by SPITH_RS03275.
Subsystem: Oxidoreduction of electron transfer metabolites

- Isopentenyldiphosphate + Farnesyldiphosphate -> PPi + H+ + trans,trans,cis-Geranylgeranyl diphosphate in the cytosol. Farnesyl diphosphate:Isopentenyl diphosphate farnesyl cistransferase (EC 2.5.1.-), encoded by SPITH_RS04320.
Subsystem: rubber biosynthesis

- NADH + H+ + Butanal <-> NAD + n-Butanol in the cytosol. rxn02527 (EC 1.1.1.-), encoded by SPITH_RS03650.
- ATP + CoA + Acetoacetate -> PPi + AMP + H+ + Acetoacetyl-CoA in the cytosol. Acetoacetate:CoA ligase (AMP-forming) (EC 6.2.1.16), encoded by SPITH_RS07920 and SPITH_RS06700 and SPITH_RS01435.
Subsystem: Butanoate metabolism

- H2O + Cys-Gly <-> Glycine + L-Cysteine in the cytosol. L-cysteinylglycine dipeptidase (EC 3.4.11.1, 3.4.11.2, 3.4.11.23), encoded by SPITH_RS05605 and SPITH_RS05155.
- L-Glutamate + Cys-Gly -> H2O + GSH in the cytosol. glutathione gamma-glutamylaminopeptidase (EC 2.3.2.2, 3.4.19.13), no gene assigned.
Subsystem: Glutathione metabolism

- NAD + 6-Phospho-D-gluconate <-> NADH + CO2 + D-Ribulose5-phosphate in the cytosol. rxn11040 (EC 1.1.1.343, 1.1.1.44), encoded by SPITH_RS01910.
Subsystem: heterolactic fermentation

- S-Adenosyl-L-methionine + UroporphyrinogenIII <-> S-Adenosyl-homocysteine + H+ + Precorrin 1 in the cytosol. S-adenosyl-L-methionine:uroporphyrinogen-III C-methyltransferase (EC 2.1.1.107), encoded by SPITH_RS08545.
- S-Adenosyl-L-methionine + Precorrin 1 <-> S-Adenosyl-homocysteine + Precorrin 2 in the cytosol. S-adenosyl-L-methionine:precorrin-1 C-methyltransferase (EC 2.1.1.107), encoded by SPITH_RS08545.
Subsystem: adenosylcobalamin biosynthesis II (aerobic)

- L-Alanine <-> D-Alanine in the cytosol. alanine racemase (EC 5.1.1.1), encoded by SPITH_RS03125.
- ATP + 2 D-Alanine -> ADP + Phosphate + H+ + Ala-Ala in the cytosol. D-AlanineD-Alanine ligase (ADP-forming) (EC 6.3.2.4), no gene assigned.
Subsystem: D-Alanine metabolism

- D-Lactate + Ubiquinone-8 -> Pyruvate + Ubiquinol-8 in the cytosol. D-lactate dehydrogenase (EC 1.1.-.-, 1.1.2.4, 1.1.5.-), encoded by SPITH_RS02945.
Subsystem: superpathway of methylglyoxal degradation

- NADH + H+ + Ubiquinone-8 -> NAD + Ubiquinol-8 in the cytosol. dihydronicotinamide adenine dinucleotide-coenzyme Q reductase (EC 1.6.5.2, 1.6.5.3, 1.6.5.9), encoded by SPITH_RS08585 and SPITH_RS10350.
Subsystem: aerobic respiration I (cytochrome c)

- NAD + CoA + ACTN <-> NADH + Acetyl-CoA + H+ + Acetaldehyde in the cytosol. acetyl-CoA:acetoin O-acetyltransferase (EC 2.3.1.190), encoded by SPITH_RS06840.
Subsystem: acetoin degradation

- Isopentenyldiphosphate + Geranylgeranyl diphosphate -> PPi + H+ + pendp in the cytosol. geranylgeranyl-diphosphate:isopentenyl-diphosphate transtransferase (EC 2.5.1.81), encoded by SPITH_RS09120 or SPITH_RS10345.
Subsystem: ophiobolin F biosynthesis

- Isopentenyldiphosphate + pendp -> PPi + H+ + all-trans-Hexaprenyl diphosphate in the cytosol. PPTT (EC 2.5.1.-, 2.5.1.33), encoded by SPITH_RS09120 or SPITH_RS10345.
Subsystem: Quinone Biosynthesis

- Phosphate [extracellular space] + 3 Na+ [extracellular space] <-> Phosphate [cytosol] + 3 Na+ [cytosol]. phosphate transport in/out via three Na+ symporter (EC 2.A.58.-.-), encoded by SPITH_RS03105.
- Ca2+ [extracellular space] + H+ [cytosol] -> Ca2+ [cytosol] + H+ [extracellular space]. calcium transport in/out via proton antiporter (EC 2.A.19.-.-), no gene assigned.
Subsystem: Transport, extracellular

- ATP + CoA + ocdca -> PPi + AMP + H+ + strcoa in the cytosol. acyl-coenzyme A ligase (EC 6.2.1.3), encoded by SPITH_RS07920 and SPITH_RS06700 and SPITH_RS01435.
- ATP + CoA + Myristic acid -> PPi + AMP + H+ + Myristoyl-CoA in the cytosol. acyl-coenzyme A ligase (EC 6.2.1.3), encoded by SPITH_RS07920 and SPITH_RS06700 and SPITH_RS01435.
Subsystem: long-chain fatty acid activation

- NAD + Glycerol <-> NADH + H+ + D-Glyceraldehyde in the cytosol. Glycerol:NAD+ oxidoreductase (EC 1.1.1.-, 1.1.1.1, 1.1.1.21), encoded by SPITH_RS09305.
- H2O + NAD + D-Glyceraldehyde -> NADH + 2 H+ + Glycerate in the cytosol. D-Glyceraldehyde:NAD+ oxidoreductase (EC 1.2.1.3), encoded by SPITH_RS07900.
Subsystem: Glycerolipid metabolism

- H+ [extracellular space] + K+ [cytosol] <-> H+ [cytosol] + K+ [extracellular space]. potassium transport out via proton antiport (EC 2.A.37.-.-), encoded by SPITH_RS03965 or SPITH_RS03970.
Subsystem: Channel-type facilitator

- AMP + Triphosphate <-> ADP + PPi in the cytosol. adenylate kinase (Inorganic triphosphate), encoded by SPITH_RS04600.
Subsystem: Nucleotide Metabolism

- Arsenite [cytosol] <-> Arsenite [extracellular space]. arsenite transporter via uniport, encoded by SPITH_RS03155.
Subsystem: arsenic detoxification (mammals)

- H2O + 4-Nitrophenyl phosphate -> Phosphate + PNP in the cytosol. 4-Nitrophenyl phosphate phosphohydrolase (EC 3.1.3.1, 3.1.3.2, 3.1.3.41), encoded by SPITH_RS06445.
Subsystem: Aminobenzoate degradation

- S-Dihydroorotate + Ubiquinone-8 -> Orotate + Ubiquinol-8 in the cytosol. (S)-dihydroorotate:quinone oxidoreductase (EC 1.3.3.1, 1.3.5.2), encoded by SPITH_RS10760 and SPITH_RS10765.
Subsystem: superpathway of histidine, purine, and pyrimidine biosynthesis

- K+ [extracellular space] <-> K+ [cytosol]. Potassium uptake (EC 1.A.1.-.-), encoded by SPITH_RS09615 and SPITH_RS04500.
Subsystem: Transport, Outer Membrane Porin

- ATP + Sedoheptulose7-phosphate <-> ADP + H+ + Sedoheptulose 1,7-bisphosphate in the cytosol. ATP:Sedoheptulose 7-phosphate 1-phosphotransferase (EC 2.7.1.11), encoded by SPITH_RS01250 and SPITH_RS00140.
Subsystem: sedoheptulose bisphosphate bypass

- NADP + D-glucose-6-phosphate <-> NADPH + H+ + 6-phospho-D-glucono-1-5-lactone in the cytosol. D-glucose-6-phosphate:NADP+ 1-oxidoreductase (EC 1.1.1.363, 1.1.1.49), encoded by SPITH_RS10435.
Subsystem: pentose phosphate pathway (oxidative branch) I

- ATP + CoA + octadecenoate <-> PPi + AMP + Octadecenoyl-CoA in the cytosol. fatty-acid--CoA ligase (octadecenoate), encoded by SPITH_RS07920 and SPITH_RS06700 and SPITH_RS01435.
Subsystem: Fatty acid activation

- 2-Oxoglutarate + L-Phenylalanine <-> L-Glutamate + Phenylpyruvate in the cytosol. L-Phenylalanine:2-oxoglutarate aminotransferase (EC 2.6.1.1, 2.6.1.5, 2.6.1.57), encoded by SPITH_RS07555.
Subsystem: Phenylalanine metabolism

- Pyruvate + L-Aspartate4-semialdehyde -> 2 H2O + H+ + Dihydrodipicolinate in the cytosol. L-Aspartate-4-semialdehyde hydro-lyase (adding pyruvate and cyclizing) (EC 4.2.1.52), no gene assigned.
Subsystem: L-lysine biosynthesis I

- 3 H+ + kdo2-lipid a + ADP-L-glycero-D-manno-heptose -> ADP + heptosyl-kdo2-lipidA in the cytosol. heptosyltransferase I (LPS core synthesis) (EC 2.4.-.-), no gene assigned.
- ADP-L-glycero-D-manno-heptose + heptosyl-kdo2-lipidA -> ADP + heptosyl-heptosyl-kdo2-lipidA in the cytosol. heptosyltransferase II (LPS core synthesis) (EC 2.-.-.-), no gene assigned.
Subsystem: Lipid A-core biosynthesis (E. coli K-12)

- ATP + Formate + GAR -> ADP + Phosphate + H+ + N-Formyl-GAR in the cytosol. glycinamide ribonucleotide transformylase (EC 2.1.2.-), no gene assigned.
Subsystem: superpathway of purine nucleotides de novo biosynthesis II

- NADPH + NH3 + 2 H+ + tetrahydrodipicolinate -> NADP + meso-2,6-Diaminopimelate in the cytosol. diaminopimelate dehydrogenase, no gene assigned.
Subsystem: Threonine and Lysine Metabolism

- NAD + CoA + 4MOP -> NADH + CO2 + Isovaleryl-CoA in the cytosol. 4-methyl-2-oxopentanoate:NAD+ oxidoreductase (CoA-mehtylpropanoylating) (EC 1.2.1.25), no gene assigned.
Subsystem: L-leucine degradation I

- NAD + 2-Isopropylmalate -> NADH + CO2 + 4MOP in the cytosol. 3-isopropylmalate dehydrogenase, no gene assigned.
Subsystem: Valine, leucine, and isoleucine metabolism

- NAD + CoA + 3MOP -> NADH + CO2 + 2-Methylbutyryl-CoA in the cytosol. (S)-3-methyl-2-oxopentanoate:NAD+ 2-oxidoreductase (CoA-methylbutanoylating) (EC 1.2.1.-, 1.2.1.25), no gene assigned.
Subsystem: L-isoleucine degradation I

- H2O + CO2 -> H+ + H2CO3 in the cytosol. carbonate hydro-lyase (carbon-dioxide-forming) (EC 4.2.1.1), no gene assigned.
Subsystem: Nitrogen metabolism

- 7 H2O + ATP + 7 NAD + 8 CoA + 6 FAD + hexadecenoate -> 7 NADH + PPi + AMP + 8 Acetyl-CoA + 2 H+ + 6 FADH2 in the cytosol. Fatty acid oxidation (n-C16:1), no gene assigned.
Subsystem: Fatty Acid Metabolism

- D-Ribulose -> D-Arabinose in the cytosol. D-arabinose aldose-ketose-isomerase (EC 5.3.1.3), no gene assigned.
Subsystem: D-arabinose degradation II